Biosynthesis of secondary metabolites - Cotesia typhae (part 1 of 2)
KEGG pathway ctyp01110
Organism: Cotesia typhae (Eukaryotes > Animals > Insects > Hymenoptera)
The steps and any description are KEGG's general ones. This genome's genes are matched to them by orthology.
Only part of this genome's gene assignments is listed here.
Class: Pathway map

[C5 isoprenoid biosynthesis, mevalonate pathway (module M00095, complete in this genome)]
(1) Acetyl-CoA <=> Acetoacetyl-CoA. 2 Acetyl-CoA <=> CoA + Acetoacetyl-CoA (R00238, EC 2.3.1.16, 2.3.1.9). Catalysed by acetyl-CoA C-acetyltransferase: Acat2 (141527406), Acat1 (141527528); acetyl-CoA acyltransferase 2: Yip2 (141527971); acetyl-CoA acyltransferase: Mtpbeta (141536931).
(2) Acetoacetyl-CoA + Acetyl-CoA <=> (S)-3-Hydroxy-3-methylglutaryl-CoA. (S)-3-Hydroxy-3-methylglutaryl-CoA + CoA <=> Acetyl-CoA + H2O + Acetoacetyl-CoA (R01978, EC 2.3.3.10). Catalysed by hydroxymethylglutaryl-CoA synthase: Hmgs (141536856).
(3) (S)-3-Hydroxy-3-methylglutaryl-CoA <=> (R)-Mevalonate. (R)-Mevalonate + CoA + 2 NADP+ <=> (S)-3-Hydroxy-3-methylglutaryl-CoA + 2 NADPH + 2 H+ (R02082, EC 1.1.1.34). Catalysed by hydroxymethylglutaryl-CoA reductase (NADPH): Hmgcr (141531408).
(4) (R)-Mevalonate <=> (R)-5-Phosphomevalonate. ATP + (R)-Mevalonate <=> ADP + (R)-5-Phosphomevalonate (R02245, EC 2.7.1.36). Catalysed by mevalonate kinase: 141537501.
(5) (R)-5-Phosphomevalonate <=> (R)-5-Diphosphomevalonate. ATP + (R)-5-Phosphomevalonate <=> ADP + (R)-5-Diphosphomevalonate (R03245, EC 2.7.4.2). Catalysed by phosphomevalonate kinase: Pmvk (141528043).
(6) (R)-5-Diphosphomevalonate <=> Isopentenyl diphosphate. ATP + (R)-5-Diphosphomevalonate <=> ADP + Orthophosphate + Isopentenyl diphosphate + CO2 (R01121, EC 4.1.1.33). Catalysed by diphosphomevalonate decarboxylase: Mvd (141529100).
(7) Isopentenyl diphosphate <=> Dimethylallyl diphosphate (R01123, EC 5.3.3.2). Catalysed by isopentenyl-diphosphate Delta-isomerase: Idi (141530770).

[C10-C20 isoprenoid biosynthesis, non-plant eukaryotes (module M00367, complete in this genome)]
(1) Dimethylallyl diphosphate + Isopentenyl diphosphate <=> Geranyl diphosphate. Dimethylallyl diphosphate + Isopentenyl diphosphate <=> Diphosphate + Geranyl diphosphate (R01658, EC 2.5.1.1). Catalysed by farnesyl diphosphate synthase: 141531021; geranylgeranyl diphosphate synthase, type III: Qm (141524500).
(2) Geranyl diphosphate + Isopentenyl diphosphate <=> trans,trans-Farnesyl diphosphate. Geranyl diphosphate + Isopentenyl diphosphate <=> Diphosphate + trans,trans-Farnesyl diphosphate (R02003, EC 2.5.1.10). Catalysed by farnesyl diphosphate synthase: 141531021; geranylgeranyl diphosphate synthase, type III: Qm.
(3) trans,trans-Farnesyl diphosphate + Isopentenyl diphosphate <=> Geranylgeranyl diphosphate. trans,trans-Farnesyl diphosphate + Isopentenyl diphosphate <=> Diphosphate + Geranylgeranyl diphosphate (R02061, EC 2.5.1.29). Catalysed by geranylgeranyl diphosphate synthase, type III: Qm.

[Photorespiration (module M00532, partly present)]
(1) D-Ribulose 1,5-bisphosphate <=> 2-Phosphoglycolate + 3-Phospho-D-glycerate. Reaction R03140.
(2) 2-Phosphoglycolate <=> Glycolate. 2-Phosphoglycolate + H2O <=> Glycolate + Orthophosphate (R01334, EC 3.1.3.18). Catalysed by phosphoglycolate phosphatase: 141528456.
(3) Glycolate + Oxygen <=> Glyoxylate + Hydrogen peroxide (R00475, EC 1.1.3.15). Catalysed by (S)-2-hydroxy-acid oxidase: Hao (141538143).
(4) Hydrogen peroxide <=> Oxygen. 2 Hydrogen peroxide <=> Oxygen + 2 H2O (R00009, EC 1.11.1.6). Catalysed by catalase: 141528770, 141532622.
(5) From the product of step 3: Glyoxylate + L-Glutamate <=> 2-Oxoglutarate + Glycine. Glycine + 2-Oxoglutarate <=> Glyoxylate + L-Glutamate (R00372, EC 2.6.1.44). Catalysed by alanine-glyoxylate transaminase / (R)-3-amino-2-methylpropionate-pyruvate transaminase: 141524682; alanine-glyoxylate transaminase / serine-glyoxylate transaminase / serine-pyruvate transaminase: Agxt (141532371).
* Alternative to step 5: Glyoxylate => Glycine. L-Alanine + Glyoxylate <=> Pyruvate + Glycine (R00369, EC 2.6.1.44). Catalysed by alanine-glyoxylate transaminase / (R)-3-amino-2-methylpropionate-pyruvate transaminase: 141524682; alanine-glyoxylate transaminase / serine-glyoxylate transaminase / serine-pyruvate transaminase: Agxt.
(6) Glycine <=> L-Serine. 5,10-Methylenetetrahydrofolate + Glycine + H2O <=> Tetrahydrofolate + L-Serine (R00945, EC 2.1.2.1). Catalysed by glycine hydroxymethyltransferase: Shmt (141524968).
(7) L-Serine + Glyoxylate <=> Hydroxypyruvate + Glycine (R00588, EC 2.6.1.45). Catalysed by alanine-glyoxylate transaminase / serine-glyoxylate transaminase / serine-pyruvate transaminase: Agxt.
(8) Hydroxypyruvate <=> D-Glycerate. D-Glycerate + NAD+ <=> Hydroxypyruvate + NADH + H+ (R01388, EC 1.1.1.81). Catalysed by glyoxylate/hydroxypyruvate reductase: 141526667. Alternatively: D-Glycerate + NADP+ <=> Hydroxypyruvate + NADPH + H+ (R01392, EC 1.1.1.79, 1.1.1.81). Catalysed by glyoxylate/hydroxypyruvate reductase: 141526667.
(9) D-Glycerate <=> 3-Phospho-D-glycerate. Reaction R01514.
(10) From the product of step 7: Glycine <=> Ammonia. Glycine + Tetrahydrofolate + NAD+ <=> 5,10-Methylenetetrahydrofolate + Ammonia + CO2 + NADH + H+ (R01221, EC 1.4.1.27). Catalysed by glycine cleavage system P protein (glycine dehydrogenase): 141535519; dihydrolipoyl dehydrogenase: 141534244; glycine cleavage system T protein (aminomethyltransferase): 141532707; glycine cleavage system H protein: Ppl (141529003).

[Heme biosynthesis, plants and bacteria, glutamate => heme (module M00121, partly present)]
(1) L-Glutamate <=> L-Glutamyl-tRNA(Glu). tRNA(Glu) + L-Glutamate + ATP <=> L-Glutamyl-tRNA(Glu) + Diphosphate + AMP (R05578, EC 6.1.1.17). Catalysed by glutamyl-tRNA synthetase: Glurs-m (141536280); bifunctional glutamyl/prolyl-tRNA synthetase: Gluprors (141533283).
(2) L-Glutamyl-tRNA(Glu) <=> (S)-4-Amino-5-oxopentanoate. Reaction R04109.
(3) (S)-4-Amino-5-oxopentanoate <=> 5-Aminolevulinate. Reaction R02272.
(4) 5-Aminolevulinate <=> Porphobilinogen. Reaction R00036.
(5) Porphobilinogen <=> Hydroxymethylbilane. 4 Porphobilinogen + H2O <=> Hydroxymethylbilane + 4 Ammonia (R00084, EC 2.5.1.61). Catalysed by hydroxymethylbilane synthase: L(3)02640 (141527188).
(6) Hydroxymethylbilane <=> Uroporphyrinogen III. Hydroxymethylbilane <=> Uroporphyrinogen III + H2O (R03165, EC 4.2.1.75). Catalysed by uroporphyrinogen-III synthase: Uros1 (141533356).
(7) Uroporphyrinogen III <=> Coproporphyrinogen III. Uroporphyrinogen III <=> Coproporphyrinogen III + 4 CO2 (R03197, EC 4.1.1.37). Catalysed by uroporphyrinogen decarboxylase: Urod (141529048).
(8) Coproporphyrinogen III <=> Protoporphyrinogen IX. Coproporphyrinogen III + Oxygen <=> Protoporphyrinogen IX + 2 CO2 + 2 H2O (R03220, EC 1.3.3.3). Catalysed by coproporphyrinogen III oxidase: Coprox (141528375).
(9) Protoporphyrinogen IX <=> Protoporphyrin. Protoporphyrinogen IX + 3 Oxygen <=> Protoporphyrin + 3 Hydrogen peroxide (R03222, EC 1.3.3.4). Catalysed by protoporphyrinogen/coproporphyrinogen III oxidase: Ppox (141524496).
(10) Protoporphyrin <=> Heme. Protoporphyrin + Fe2+ <=> Heme + 2 H+ (R00310, EC 4.98.1.1). Catalysed by protoporphyrin/coproporphyrin ferrochelatase: Fech (141533816).

[Glyoxylate cycle (module M00012, partly present)]
(1) Acetyl-CoA + Oxaloacetate <=> Citrate. Citrate + CoA <=> Acetyl-CoA + H2O + Oxaloacetate (R00351, EC 2.3.3.1). Catalysed by citrate synthase: Kdn (141534335).
(2) Citrate <=> cis-Aconitate. Citrate <=> cis-Aconitate + H2O (R01325, EC 4.2.1.3). Catalysed by aconitate hydratase: 141526921, 141533209.
(3) cis-Aconitate <=> Isocitrate. Isocitrate <=> cis-Aconitate + H2O (R01900, EC 4.2.1.3). Catalysed by aconitate hydratase: 141526921, 141533209.
(4) Isocitrate <=> Glyoxylate. Reaction R00479.
(5) Acetyl-CoA + Glyoxylate => (S)-Malate. Reaction R00472 or R00473 then R10612.
(6) (S)-Malate <=> Oxaloacetate. (S)-Malate + NAD+ <=> Oxaloacetate + NADH + H+ (R00342, EC 1.1.1.37). Catalysed by malate dehydrogenase: Mdh1 (141533561); malate dehydrogenase: Mdh2 (141534475).

[Further reactions]
* 4,4-Dimethyl-5alpha-cholesta-8,14,24-trien-3beta-ol <=> 14-Demethyllanosterol. 14-Demethyllanosterol + NADP+ <=> 4,4-Dimethyl-5alpha-cholesta-8,14,24-trien-3beta-ol + NADPH + H+ (R05639, EC 1.3.1.70). Catalysed by Delta14-sterol reductase (lamin-B receptor): Lbr (141537885).
* OPC8-CoA <=> trans-2-Enoyl-OPC8-CoA. OPC8-CoA + FAD <=> trans-2-Enoyl-OPC8-CoA + FADH2 (R07888, EC 1.3.3.6). Catalysed by acyl-CoA oxidase: 141524569, 141531848, 141534148.
* OPC6-CoA <=> trans-2-Enoyl-OPC6-CoA. OPC6-CoA + FAD <=> trans-2-Enoyl-OPC6-CoA + FADH2 (R07892, EC 1.3.3.6). Catalysed by acyl-CoA oxidase: 141524569, 141531848, 141534148.
* OPC4-CoA <=> trans-2-Enoyl-OPC4-CoA. OPC4-CoA + FAD <=> trans-2-Enoyl-OPC4-CoA + FADH2 (R07896, EC 1.3.3.6). Catalysed by acyl-CoA oxidase: 141524569, 141531848, 141534148.
* 4-Coumarate <=> p-Coumaroyl-CoA. ATP + 4-Coumarate + CoA <=> AMP + Diphosphate + p-Coumaroyl-CoA (R01616, EC 6.2.1.12). Catalysed by 4-coumarate--CoA ligase: 141538262.
* 3-Methyl-2-oxobutanoic acid <=> L-Valine. L-Valine + 2-Oxoglutarate <=> 3-Methyl-2-oxobutanoic acid + L-Glutamate (R01214, EC 2.6.1.42). Catalysed by branched-chain amino acid aminotransferase: Bcat (141532242).
* (S)-3-Methyl-2-oxopentanoic acid <=> L-Isoleucine. L-Isoleucine + 2-Oxoglutarate <=> (S)-3-Methyl-2-oxopentanoic acid + L-Glutamate (R02199, EC 2.6.1.42). Catalysed by branched-chain amino acid aminotransferase: Bcat.
* Riboflavin <=> FMN. ATP + Riboflavin <=> ADP + FMN (R00549, EC 2.7.1.26). Catalysed by riboflavin kinase: Rfk (141535139).
* FMN <=> FAD. ATP + FMN <=> Diphosphate + FAD (R00161, EC 2.7.7.2). Catalysed by FAD synthetase: 141529941.
* 4-Hydroxybenzoate + all-trans-Polyprenyl diphosphate <=> 4-Hydroxy-3-polyprenylbenzoate. all-trans-Polyprenyl diphosphate + 4-Hydroxybenzoate <=> 4-Hydroxy-3-polyprenylbenzoate + Diphosphate (R05000, EC 2.5.1.39). Catalysed by 4-hydroxybenzoate polyprenyltransferase: Coq2 (141533200).
* 2-Methoxy-6-all-trans-polyprenyl-1,4-benzoquinol <=> 5-Methoxy-2-methyl-3-(all-trans-polyprenyl)benzene-1,4-diol. S-Adenosyl-L-methionine + 2-Methoxy-6-all-trans-polyprenyl-1,4-benzoquinol <=> S-Adenosyl-L-homocysteine + 5-Methoxy-2-methyl-3-(all-trans-polyprenyl)benzene-1,4-diol (R09737, EC 2.1.1.201). Catalysed by 2-methoxy-6-polyprenyl-1,4-benzoquinol methylase: Coq5 (141532312).
* D-Fructose 6-phosphate <=> D-Mannose 6-phosphate. D-Mannose 6-phosphate <=> D-Fructose 6-phosphate (R00772, EC 5.3.1.8). Catalysed by mannose-6-phosphate isomerase: Mpi (141535127).
* D-Mannose 6-phosphate <=> D-Mannose 1-phosphate (R01818, EC 5.4.2.8). Catalysed by phosphomannomutase: Pmm2 (141527274).
* D-Mannose 1-phosphate <=> GDP-mannose. GTP + D-Mannose 1-phosphate <=> Diphosphate + GDP-mannose (R00885, EC 2.7.7.13). Catalysed by mannose-1-phosphate guanylyltransferase: Gmppa (141527877), Gmppb (141530449).
* Glycine <=> 5-Aminolevulinate. Succinyl-CoA + Glycine <=> 5-Aminolevulinate + CoA + CO2 (R00830, EC 2.3.1.37). Catalysed by 5-aminolevulinate synthase: Alas (141524917).
* L-Tryptophan <=> Tryptamine. L-Tryptophan <=> Tryptamine + CO2 (R00685, EC 4.1.1.105, 4.1.1.28). Catalysed by aromatic-L-amino-acid/L-tryptophan decarboxylase: Ddc (141528230).
* Amylose <=> Starch (R02110, EC 2.4.1.18). Catalysed by 1,4-alpha-glucan branching enzyme: Agbe (141532300).
* Ammonia <=> L-Glutamine. ATP + L-Glutamate + Ammonia <=> ADP + Orthophosphate + L-Glutamine (R00253, EC 6.3.1.2). Catalysed by glutamine synthetase: Gs2 (141529880).
* L-Glutamine <=> Carbamoyl phosphate. 2 ATP + L-Glutamine + HCO3- + H2O <=> 2 ADP + Orthophosphate + L-Glutamate + Carbamoyl phosphate (R00575, EC 6.3.5.5). Catalysed by carbamoyl-phosphate synthase / aspartate carbamoyltransferase / dihydroorotase: Rudimentary (141529259).
* L-Aspartate <=> beta-Alanine. L-Aspartate <=> beta-Alanine + CO2 (R00489, EC 4.1.1.11, 4.1.1.15). Catalysed by glutamate decarboxylase: Gad1 (141536150); sulfinoalanine decarboxylase / aspartate 1-decarboxylase: 141524532, Black (141524733).
* Phenylpyruvate <=> L-Phenylalanine. L-Phenylalanine + 2-Oxoglutarate <=> Phenylpyruvate + L-Glutamate (R00694, EC 2.6.1.1, 2.6.1.5). Catalysed by tyrosine aminotransferase: Tat (141528245); aspartate aminotransferase, cytoplasmic: Got1 (141524297); aspartate aminotransferase, mitochondrial: Got2 (141536639).
* trans,trans-Farnesyl diphosphate <=> ditrans,polycis-Polyprenyl diphosphate. trans,trans-Farnesyl diphosphate + n Isopentenyl diphosphate <=> ditrans,polycis-Polyprenyl diphosphate + n Diphosphate (R05556, EC 2.5.1.87). Catalysed by ditrans,polycis-polyprenyl diphosphate synthase: Dhdds (141535086); dehydrodolichyl diphosphate syntase complex subunit NUS1: Tango14 (141525433).
* trans,trans-Farnesyl diphosphate <=> all-trans-Decaprenyl diphosphate. trans,trans-Farnesyl diphosphate + 7 Isopentenyl diphosphate <=> all-trans-Decaprenyl diphosphate + 7 Diphosphate (R09249, EC 2.5.1.91). Catalysed by decaprenyl-diphosphate synthase subunit 1: Qless (141524125); decaprenyl-diphosphate synthase subunit 2: Pdss2 (141527994).
* trans,trans-Farnesyl diphosphate <=> S-Farnesyl protein. trans,trans-Farnesyl diphosphate + Protein-cysteine <=> S-Farnesyl protein + Diphosphate (R09844, EC 2.5.1.58). Catalysed by protein farnesyltransferase subunit beta: Fntb (141537318); protein farnesyltransferase/geranylgeranyltransferase type-1 subunit alpha: Fnta (141533922).
* S-Farnesyl protein <=> Protein C-terminal S-farnesyl-L-cysteine. S-Farnesyl protein + H2O <=> Protein C-terminal S-farnesyl-L-cysteine + Peptide (R09845, EC 3.4.24.84). Catalysed by STE24 endopeptidase: 141527657; intramembrane prenyl-peptidase: Sras (141531051).
* Protein C-terminal S-farnesyl-L-cysteine <=> Protein C-terminal S-farnesyl-L-cysteine methyl ester. S-Adenosyl-L-methionine + Protein C-terminal S-farnesyl-L-cysteine <=> S-Adenosyl-L-homocysteine + Protein C-terminal S-farnesyl-L-cysteine methyl ester (R04496, EC 2.1.1.100). Catalysed by protein-S-isoprenylcysteine O-methyltransferase: Ste14 (141534698).
* Acyl-carrier protein + Malonyl-CoA <=> Malonyl-[acyl-carrier protein]. Malonyl-CoA + Acyl-carrier protein <=> CoA + Malonyl-[acyl-carrier protein] (R01626, EC 2.3.1.39). Catalysed by [acyl-carrier-protein] S-malonyltransferase: Beg (141535911).
* Acetyl-CoA + Oxaloacetate <=> Citrate. ATP + Citrate + CoA <=> ADP + Orthophosphate + Acetyl-CoA + Oxaloacetate (R00352, EC 2.3.3.8). Catalysed by ATP citrate (pro-S)-lyase: Atpcl (141526679).
* Acetyl-CoA <=> Malonyl-CoA. ATP + Acetyl-CoA + HCO3- <=> ADP + Orthophosphate + Malonyl-CoA (R00742, EC 6.4.1.2). Catalysed by acetyl-CoA carboxylase / biotin carboxylase 1: Acc (141534727).
* Acetaldehyde <=> Acetate. Acetaldehyde + NAD+ + H2O <=> Acetate + NADH + H+ (R00710, EC 1.2.1.3). Catalysed by aldehyde dehydrogenase (NAD+): Aldh (141533655), 141535339, 141535340, 141535342; aldehyde dehydrogenase family 7 member A1: Aldh7a1 (141531689).
* Acetate <=> Acetyl-CoA. ATP + Acetate + CoA <=> AMP + Diphosphate + Acetyl-CoA (R00235, EC 6.2.1.1). Catalysed by acetyl-CoA synthetase: Accoas (141538352).
* Propanoyl-CoA + Acetyl-CoA <=> 2-Methylacetoacetyl-CoA. Propanoyl-CoA + Acetyl-CoA <=> CoA + 2-Methylacetoacetyl-CoA (R00927, EC 2.3.1.16). Catalysed by acetyl-CoA acyltransferase 2: Yip2; acetyl-CoA acyltransferase: Mtpbeta.
* trans-Cinnamate <=> Cinnamoyl-CoA. ATP + trans-Cinnamate + CoA <=> AMP + Diphosphate + Cinnamoyl-CoA (R02255, EC 6.2.1.12). Catalysed by 4-coumarate--CoA ligase: 141538262.
* Acetaldehyde <=> Acetate. Acetaldehyde + NADP+ + H2O <=> Acetate + NADPH + H+ (R00711, EC 1.2.1.5). Catalysed by aldehyde dehydrogenase (NAD(P)+): Aldh-iii (141534496).
* Very-long-chain acyl-CoA + Malonyl-CoA <=> Very-long-chain 3-oxoacyl-CoA. Very-long-chain acyl-CoA + Malonyl-CoA <=> Very-long-chain 3-oxoacyl-CoA + CO2 + CoA (R10825, EC 2.3.1.199). Catalysed by elongation of very long chain fatty acids protein 6: 141531074; elongation of very long chain fatty acids protein 4: 141525568; elongation of very long chain fatty acids protein 7: 141534981, 141534982.
* Malonyl-CoA <=> Dodecanoyl-[acyl-carrier protein]. Malonyl-CoA + Acetyl-CoA <=> Dodecanoyl-[acyl-carrier protein] (R11671). Catalysed by [acyl-carrier-protein] S-malonyltransferase: Beg.
* 4-Hydroxybenzoate + all-trans-Nonaprenyl diphosphate <=> 3-Nonaprenyl-4-hydroxybenzoate. all-trans-Nonaprenyl diphosphate + 4-Hydroxybenzoate <=> Diphosphate + 3-Nonaprenyl-4-hydroxybenzoate (R07273, EC 2.5.1.39). Catalysed by 4-hydroxybenzoate polyprenyltransferase: Coq2.
* L-Aspartate <=> Oxaloacetate. L-Aspartate + 2-Oxoglutarate <=> Oxaloacetate + L-Glutamate (R00355, EC 2.6.1.1). Catalysed by aspartate aminotransferase, cytoplasmic: Got1; aspartate aminotransferase, mitochondrial: Got2.
* Pyruvate <=> Phosphoenolpyruvate. ATP + Pyruvate <=> ADP + Phosphoenolpyruvate (R00200, EC 2.7.1.40). Catalysed by pyruvate kinase: 141531044, 141531045.
* Pyruvate <=> Acetyl-CoA. Pyruvate + CoA + NAD+ <=> Acetyl-CoA + CO2 + NADH + H+ (R00209, EC 1.2.1.104). Catalysed by pyruvate dehydrogenase E1 component subunit alpha: 141531385; pyruvate dehydrogenase E1 component subunit beta: Pdhb (141530066); dihydrolipoyl dehydrogenase: 141534244; pyruvate dehydrogenase E2 component (dihydrolipoyllysine-residue acetyltransferase): Muc (141529450), 141532309.
* Oxaloacetate <=> Phosphoenolpyruvate. GTP + Oxaloacetate <=> GDP + Phosphoenolpyruvate + CO2 (R00431, EC 4.1.1.32). Catalysed by phosphoenolpyruvate carboxykinase (GTP): 141529129.
* Oxaloacetate <=> Phosphoenolpyruvate. ITP + Oxaloacetate <=> IDP + Phosphoenolpyruvate + CO2 (R00726, EC 4.1.1.32). Catalysed by phosphoenolpyruvate carboxykinase (GTP): 141529129.
* Caffeate <=> Caffeoyl-CoA. ATP + Caffeate + CoA <=> AMP + Diphosphate + Caffeoyl-CoA (R01943, EC 6.2.1.12). Catalysed by 4-coumarate--CoA ligase: 141538262.
* Ferulate <=> Feruloyl-CoA. ATP + Ferulate + CoA <=> AMP + Diphosphate + Feruloyl-CoA (R02194, EC 6.2.1.12). Catalysed by 4-coumarate--CoA ligase: 141538262.
* Sinapyl alcohol <=> Syringyl lignin (R03919, EC 1.11.1.7). Catalysed by peroxidase: Tpx-4 (141524442); peroxiredoxin 6: Prx6a (141535737).
* Sinapate <=> Sinapoyl-CoA. ATP + Sinapate + CoA <=> AMP + Diphosphate + Sinapoyl-CoA (R02221, EC 6.2.1.12). Catalysed by 4-coumarate--CoA ligase: 141538262.
* 5-Hydroxyferulic acid <=> 5-Hydroxyferuloyl-CoA. 5-Hydroxyferulic acid + CoA + ATP <=> 5-Hydroxyferuloyl-CoA + AMP + Diphosphate (R06583, EC 6.2.1.12). Catalysed by 4-coumarate--CoA ligase: 141538262.
* 3,4-Dihydroxy-L-phenylalanine <=> Dopamine. 3,4-Dihydroxy-L-phenylalanine <=> Dopamine + CO2 (R02080, EC 4.1.1.28). Catalysed by aromatic-L-amino-acid/L-tryptophan decarboxylase: Ddc.
* L-Tyrosine <=> 3-(4-Hydroxyphenyl)pyruvate. L-Tyrosine + 2-Oxoglutarate <=> 3-(4-Hydroxyphenyl)pyruvate + L-Glutamate (R00734, EC 2.6.1.1, 2.6.1.5). Catalysed by tyrosine aminotransferase: Tat; aspartate aminotransferase, cytoplasmic: Got1; aspartate aminotransferase, mitochondrial: Got2.
* L-Tyrosine <=> Tyramine. L-Tyrosine <=> Tyramine + CO2 (R00736, EC 4.1.1.28). Catalysed by aromatic-L-amino-acid/L-tryptophan decarboxylase: Ddc.
* L-Tyrosine <=> 3,4-Dihydroxy-L-phenylalanine. L-Tyrosine + Tetrahydrobiopterin + Oxygen <=> 3,4-Dihydroxy-L-phenylalanine + 4a-Hydroxytetrahydrobiopterin (R07212, EC 1.14.16.2). Catalysed by tyrosine 3-monooxygenase: Ple (141528674).
* Coniferyl alcohol <=> Guaiacyl lignin (R02596, EC 1.11.1.7). Catalysed by peroxidase: Tpx-4; peroxiredoxin 6: Prx6a.
* 4-Coumaryl alcohol <=> p-Hydroxyphenyl lignin (R04007, EC 1.11.1.7). Catalysed by peroxidase: Tpx-4; peroxiredoxin 6: Prx6a.
* Menaquinol <=> 2,3-Epoxymenaquinone. 2,3-Epoxymenaquinone + Gla protein + H2O <=> Menaquinol + Gla protein precursor + CO2 + Oxygen (R09991, EC 4.1.1.90). Catalysed by vitamin K-dependent gamma-carboxylase: Gc (141535823).
* Menaquinone <=> 2,3-Epoxymenaquinone. 2,3-Epoxymenaquinone + Dithiothreitol <=> Menaquinone + Oxidized dithiothreitol + H2O (R09992, EC 1.17.4.4). Catalysed by vitamin-K-epoxide reductase (warfarin-sensitive): Vkor (141529997).
* Phylloquinone <=> Vitamin K1 epoxide. Phylloquinone + Oxidized dithiothreitol + H2O <=> Vitamin K1 epoxide + Dithiothreitol (R03511, EC 1.17.4.4). Catalysed by vitamin-K-epoxide reductase (warfarin-sensitive): Vkor.
* Phylloquinol <=> Vitamin K1 epoxide. Gla protein + Vitamin K1 epoxide + H2O <=> Gla protein precursor + Phylloquinol + CO2 + Oxygen (R05144, EC 4.1.1.90). Catalysed by vitamin K-dependent gamma-carboxylase: Gc.
* L-Histidine <=> Histamine. L-Histidine <=> Histamine + CO2 (R01167, EC 4.1.1.22). Catalysed by histidine decarboxylase: Hdc (141523989).
* L-Glutamate <=> 2-Oxoglutarate. 2 L-Glutamate + NAD+ <=> L-Glutamine + 2-Oxoglutarate + NADH + H+ (R00093, EC 1.4.1.14). Catalysed by glutamate synthase (NADH): 141536344.
* 2-Oxoglutarate <=> Succinyl-CoA. 2-Oxoglutarate + CoA + NAD+ <=> Succinyl-CoA + CO2 + NADH + H+ (R08549, EC 1.2.1.105). Catalysed by 2-oxoglutarate dehydrogenase E1 component: Nc73ef (141529687); dihydrolipoyl dehydrogenase: 141534244; 2-oxoglutarate dehydrogenase E2 component (dihydrolipoamide succinyltransferase): 141530692.
* L-Glutamate <=> L-Glutamyl 5-phosphate. ATP + L-Glutamate <=> ADP + L-Glutamyl 5-phosphate (R00239, EC 2.7.2.11). Catalysed by delta-1-pyrroline-5-carboxylate synthetase: P5cs (141525246).
* Uroporphyrinogen I <=> Coproporphyrinogen I. Uroporphyrinogen I <=> Coproporphyrinogen I + 4 CO2 (R04972, EC 4.1.1.37). Catalysed by uroporphyrinogen decarboxylase: Urod.
* Coproporphyrinogen III <=> Coproporphyrin III. Coproporphyrinogen III + 3 Oxygen <=> Coproporphyrin III + 3 Hydrogen peroxide (R04178, EC 1.3.3.15). Catalysed by protoporphyrinogen/coproporphyrinogen III oxidase: Ppox.
* Heme <=> Biliverdin. Heme + 3 [Reduced NADPH---hemoprotein reductase] + 3 Oxygen <=> Biliverdin + CO + Fe2+ + 3 [Oxidized NADPH---hemoprotein reductase] + 3 H2O (R00311, EC 1.14.14.18). Catalysed by heme oxygenase 2: Ho (141537956).
* Heme <=> Heme O. Heme + H2O + trans,trans-Farnesyl diphosphate <=> Heme O + Diphosphate (R07411, EC 2.5.1.141). Catalysed by heme o synthase: Cox10 (141531984).
* Heme O <=> Heme A. Heme O + H2O + 2 Acceptor <=> Heme A + 2 Reduced acceptor (R07412, EC 1.17.99.9). Catalysed by heme a synthase: 141525453.
* 3-Phospho-D-glycerate <=> 3-Phospho-D-glyceroyl phosphate. ATP + 3-Phospho-D-glycerate <=> ADP + 3-Phospho-D-glyceroyl phosphate (R01512, EC 2.7.2.3). Catalysed by phosphoglycerate kinase: Pgk (141526395).
* 3-Phospho-D-glycerate <=> 3-Phosphonooxypyruvate. 3-Phospho-D-glycerate + NAD+ <=> 3-Phosphonooxypyruvate + NADH + H+ (R01513, EC 1.1.1.95). Catalysed by D-3-phosphoglycerate dehydrogenase / 2-oxoglutarate reductase: 141534888.
* L-Serine <=> O-Phospho-L-serine. O-Phospho-L-serine + H2O <=> L-Serine + Orthophosphate (R00582, EC 3.1.3.3). Catalysed by phosphoserine phosphatase: Aay (141527583).
* O-Phospho-L-serine <=> 3-Phosphonooxypyruvate. O-Phospho-L-serine + 2-Oxoglutarate <=> 3-Phosphonooxypyruvate + L-Glutamate (R04173, EC 2.6.1.52). Catalysed by phosphoserine aminotransferase: 141531049.
* L-Serine <=> L-Cysteine. L-Serine + Hydrogen sulfide <=> L-Cysteine + H2O (R00891, EC 4.2.1.22). Catalysed by cystathionine beta-synthase: Cbs (141532733).
* L-Serine <=> L-Cystathionine. L-Serine + L-Homocysteine <=> L-Cystathionine + H2O (R01290, EC 4.2.1.22). Catalysed by cystathionine beta-synthase: Cbs.
* L-Cystathionine <=> L-Cysteine. L-Cystathionine + H2O <=> L-Cysteine + Ammonia + 2-Oxobutanoate (R01001, EC 4.4.1.1). Catalysed by cystathionine gamma-lyase: Cth (141534643).
* L-Cystathionine <=> L-Homocysteine. L-Cystathionine + H2O <=> L-Homocysteine + Ammonia + Pyruvate (R01286, EC 4.4.1.13). Catalysed by kynurenine---oxoglutarate transaminase / cysteine-S-conjugate beta-lyase / glutamine---phenylpyruvate transaminase: 141535989, Kyat (141536685).
* 2-Oxo-5-methylthiopentanoic acid <=> Homomethionine. 2-Oxo-5-methylthiopentanoic acid + L-Amino acid <=> Homomethionine + 2-Oxo acid (R08622, EC 2.6.1.-). Catalysed by branched-chain amino acid aminotransferase: Bcat.
* L-Homocysteine <=> L-Methionine. S-Methyl-L-methionine + L-Homocysteine <=> 2 L-Methionine (R11063, EC 2.1.1.10). Catalysed by homocysteine S-methyltransferase: 141533327, 141533328.
* D-Glycerate <=> 2-Phospho-D-glycerate. D-Glycerate + ATP <=> 2-Phospho-D-glycerate + ADP (R08572, EC 2.7.1.165). Catalysed by glycerate 2-kinase: 141524286.
* 2-Phospho-D-glycerate <=> Phosphoenolpyruvate. 2-Phospho-D-glycerate <=> Phosphoenolpyruvate + H2O (R00658, EC 4.2.1.11). Catalysed by enolase 1/2/3: Eno (141529251), 141538234.
* 2-Phospho-D-glycerate <=> 3-Phospho-D-glycerate (R01518, EC 5.4.2.11). Catalysed by 2,3-bisphosphoglycerate-dependent phosphoglycerate mutase: Pglym78 (141537689).
* Ammonia <=> L-Glutamine. L-Glutamine + H2O <=> L-Glutamate + Ammonia (R00256, EC 6.3.5.5). Catalysed by carbamoyl-phosphate synthase / aspartate carbamoyltransferase / dihydroorotase: Rudimentary.
* L-Proline <=> (S)-1-Pyrroline-5-carboxylate. L-Proline + NAD+ <=> (S)-1-Pyrroline-5-carboxylate + NADH + H+ (R01248, EC 1.5.1.2). Catalysed by pyrroline-5-carboxylate reductase: 141530398, P5cr (141537208).
* L-Proline <=> (S)-1-Pyrroline-5-carboxylate. L-Proline + NADP+ <=> (S)-1-Pyrroline-5-carboxylate + NADPH + H+ (R01251, EC 1.5.1.2). Catalysed by pyrroline-5-carboxylate reductase: 141530398, P5cr.
* L-Proline <=> (S)-1-Pyrroline-5-carboxylate. L-Proline + Quinone <=> (S)-1-Pyrroline-5-carboxylate + Hydroquinone (R01253, EC 1.5.5.2). Catalysed by proline dehydrogenase: Slga (141533761).
* ATP + Glycerol <=> ADP + sn-Glycerol 3-phosphate (R00847, EC 2.7.1.30). Catalysed by glycerol kinase: Gk1 (141524115), 141529060, 141530956, 141531275.
* ADP <=> ATP. ATP + H2O <=> ADP + Orthophosphate (R00086, EC 3.6.1.15). Catalysed by nucleoside-triphosphatase: 141531215.
* ATP + 1-Acylglycerol <=> ADP + 1-Acyl-sn-glycerol 3-phosphate (R02757, EC 2.7.1.94). Catalysed by acylglycerol kinase: Mulk (141530245).
* Links 1-Acylglycerol and Glycerol. 1-Acylglycerol + H2O <=> Glycerol + Fatty acid (R01351, EC 3.1.1.23). Catalysed by abhydrolase domain-containing protein 16A: 141528915.
* Links Glycerol and D-Glyceraldehyde. Glycerol + NAD+ <=> D-Glyceraldehyde + NADH + H+ (R01036, EC 1.1.1.21). Catalysed by aldehyde reductase: 141528864, 141528865.
* Links D-Glyceraldehyde and D-Glycerate. D-Glyceraldehyde + NAD+ + H2O <=> D-Glycerate + NADH + H+ (R01752, EC 1.2.1.3). Catalysed by aldehyde dehydrogenase (NAD+): Aldh, 141535339, 141535340, 141535342; aldehyde dehydrogenase family 7 member A1: Aldh7a1.
* Links Triacylglycerol and 1,2-Diacyl-sn-glycerol. Triacylglycerol + H2O <=> 1,2-Diacyl-sn-glycerol + Fatty acid (R02250, EC 3.1.1.3). Catalysed by pancreatic triacylglycerol lipase: 141526411.
* 1,2-Diacyl-sn-glycerol <=> Phosphatidate. Phosphatidate + H2O <=> 1,2-Diacyl-sn-glycerol + Orthophosphate (R02239, EC 3.1.3.4). Catalysed by phospholipid phosphatase: Wun (141527266), 141536956; phosphatidate phosphatase LPIN: Lpin (141525020); diacylglycerol diphosphate phosphatase / phosphatidate phosphatase: 141533316.
* Phosphatidylethanolamine <=> Phosphatidate. Phosphatidylethanolamine + H2O <=> Ethanolamine + Phosphatidate (R02051, EC 3.1.4.4). Catalysed by phospholipase D1/2: Pld (141534783); phospholipase D3/4: 141528954.
* Phosphatidate <=> CDP-diacylglycerol. CTP + Phosphatidate <=> Diphosphate + CDP-diacylglycerol (R01799, EC 2.7.7.41). Catalysed by phosphatidate cytidylyltransferase: Cds (141530152).
* Phosphatidylcholine <=> Phosphatidate. Phosphatidylcholine + H2O <=> Phosphatidate + Choline (R01310, EC 3.1.4.4). Catalysed by phospholipase D1/2: Pld; phospholipase D3/4: 141528954.
